One subsystem of KBase model GCF_000827125.1, a genome-scale metabolic model of Geoalkalibacter subterraneus: 12 reactions and 8 genes.
The model file names no subsystems; reactions are grouped by the subsystem or pathway that their identifiers have in BiGG, VMH, KEGG or MetaCyc, so a group may be only a fragment of its pathway.

1. dimethyallyl diphosphate:NADP+ oxidoreductase, EC 1.17.1.2
   NADPH + H+ + 1-Hydroxy-2-methyl-2-butenyl 4-diphosphate → H2O + NADP + DMAPP  (cytosol)
   Genes: GSUB_RS10780
   KEGG R07219

2. Dimethylallyl-diphosphate:isopentenyl-diphosphate, EC 2.5.1.1
   Isopentenyldiphosphate + DMAPP → PPi + H+ + Geranyldiphosphate  (cytosol)
   Genes: GSUB_RS06150 and GSUB_RS11325
   KEGG R01658

3. Geranyl-diphosphate:isopentenyl-diphosphate geranyltrans-transferase, EC 2.5.1.10
   Isopentenyldiphosphate + Geranyldiphosphate → PPi + H+ + Farnesyldiphosphate  (cytosol)
   Genes: GSUB_RS06150 and GSUB_RS11325
   KEGG R02003

4. trans,trans-Farnesyl-diphosphate:isopentenyl-diphosphate farnesyltranstransferase, EC 2.5.1.29
   Isopentenyldiphosphate + Farnesyldiphosphate → PPi + H+ + Geranylgeranyl diphosphate  (cytosol)
   Genes: GSUB_RS11325
   KEGG R02061

5. Undecaprenyl diphosphate synthase, EC 2.5.1.31
   8 Isopentenyldiphosphate + Farnesyldiphosphate ⇌ 8 PPi + 8 H+ + Bactoprenyl diphosphate  (cytosol)
   Genes: GSUB_RS10960

6. 1-Deoxy-D-xylulose-5-phosphate isomeroreductase, EC 1.1.1.267
   NADP + 2-C-methyl-D-erythritol4-phosphate ⇌ NADPH + H+ + 1-deoxy-D-xylulose5-phosphate  (cytosol)
   Genes: GSUB_RS10950
   KEGG R05688

7. 1-hydroxy-2-methyl-2-(E)-butenyl 4-diphosphate reductase (dmpp), EC 1.17.1.2
   NADH + H+ + 1-Hydroxy-2-methyl-2-butenyl 4-diphosphate → H2O + NAD + DMAPP  (cytosol)
   Genes: GSUB_RS10780
   KEGG R08210

8. isopentenyl-diphosphate:NAD+ oxidoreductase, EC 1.17.1.2
   NADH + H+ + 1-Hydroxy-2-methyl-2-butenyl 4-diphosphate → H2O + NAD + Isopentenyldiphosphate  (cytosol)
   Genes: GSUB_RS10780
   KEGG R08209

9. CTP: 2-C-Methyl-D-erythritol 4-phosphate cytidylyltransferase, EC 2.7.7.60
   CTP + 2-C-methyl-D-erythritol4-phosphate ⇌ PPi + 4--cytidine5-diphospho-2-C-methyl-D-erythritol  (cytosol)
   Genes: GSUB_RS00465
   KEGG R05633

10. ATP:4-(Cytidine 5'-diphospho)-2-C-methyl-D-erythritol 2-phosphotransferase, EC 2.7.1.148
   ATP + 4--cytidine5-diphospho-2-C-methyl-D-erythritol ⇌ ADP + H+ + 2-phospho-4--cytidine5-diphospho-2-C-methyl-D-erythritol  (cytosol)
   Genes: GSUB_RS05570
   KEGG R05634

11. 2-Phospho-4-(cytidine 5'-diphospho)-2-C-methyl-D-erythritol CMP-lyase (cyclizing), EC 4.6.1.12
   2-phospho-4--cytidine5-diphospho-2-C-methyl-D-erythritol ⇌ CMP + 2-C-methyl-D-erythritol2-4-cyclodiphosphate  (cytosol)
   Genes: GSUB_RS00470
   KEGG R05637

12. isopentenyl-diphosphate:NAD(P)+ oxidoreductase, EC 1.17.1.2
   NADPH + H+ + 1-Hydroxy-2-methyl-2-butenyl 4-diphosphate → H2O + NADP + Isopentenyldiphosphate  (cytosol)
   Genes: GSUB_RS10780
   KEGG R05884

Genes: GSUB_RS10780, GSUB_RS11325, GSUB_RS10950, GSUB_RS00470, GSUB_RS05570, GSUB_RS00465, GSUB_RS06150, GSUB_RS10960

Subsystem: Terpenoid backbone biosynthesis